One subsystem of EMBL GEMs Gemmiger formicilis ATCC 27749, a genome-scale metabolic model of Gemmiger formicilis ATCC 27749: 83 reactions and 10 genes.
The model file names no subsystems; reactions are grouped by the subsystem or pathway that their identifiers have in BiGG, VMH, KEGG or MetaCyc, so a group may be only a fragment of its pathway.

- 2-Acyl-sn-glycero-3-phosphoethanolamine (n-C16:1) + ATP + Hexadecenoate (n-C16:1) => AMP + Phosphatidylethanolamine (dihexadec-9enoyl, n-C16:1) + Diphosphate in the cytosol. 2-acyl-glycerophospho-ethanolamine acyltransferase (n-C16:1), no gene assigned.
- Dodecanoyl-ACP (n-C12:0ACP) + H+ + Phosphate => Acyl carrier protein + Dodecanoly-phosphate (n-C12:0) in the cytosol. Acyl-(acyl carrier protein):phosphate acyltransferase (C12:0), encoded by plsX.
- Dodecanoly-phosphate (n-C12:0) + Glycerol 3-phosphate => 1-dodecanoyl-sn-glycerol 3-phosphate + H+ + Phosphate in the cytosol. Acyl-phosphate:glycerol-3-phosphate acyltransferase (C12:0), encoded by WP_078783639.1 or WP_078783667.1.
- 1-dodecanoyl-sn-glycerol 3-phosphate + Dodecanoyl-ACP (n-C12:0ACP) => Acyl carrier protein + 1,2-didodecanoyl-sn-glycerol 3-phosphate in the cytosol. 1-tetradecanoyl-sn-glycerol 3-phosphate O-acyltransferase (n-C12:0) (EC 2.3.1.51), encoded by WP_078784506.1.
- CTP + H+ + 1,2-didodecanoyl-sn-glycerol 3-phosphate => CDP-1,2-didodecanoylglycerol + Diphosphate in the cytosol. CDP-diacylglycerol synthetase (n-C12:0) (EC 2.7.7.41), encoded by WP_078783966.1 or WP_078784280.1.
- CDP-1,2-didodecanoylglycerol + Glycerol 3-phosphate => CMP + H+ + Phosphatidylglycerophosphate (didodecanoyl, n-C12:0) in the cytosol. Phosphatidylglycerol synthase (n-C12:0) (EC 2.7.8.5), encoded by WP_078784522.1.
- H2O + Phosphatidylglycerophosphate (didodecanoyl, n-C12:0) => Phosphatidylglycerol (didodecanoyl, n-C12:0) + Phosphate in the cytosol. Phosphatidylglycerol phosphate phosphatase (n-C14:0) (EC 3.1.3.27), no gene assigned.
- CDP-1,2-didodecanoylglycerol + L-Serine => CMP + H+ + Phosphatidylserine (didodecanoyl, n-C12:0) in the cytosol. Phosphatidylserine syntase (n-C12:0) (EC 2.7.8.8), no gene assigned.
- H+ + Phosphatidylserine (didodecanoyl, n-C12:0) => CO2 + Phosphatidylethanolamine (didodecanoyl, n-C12:0) in the cytosol. Phosphatidylserine decarboxylase (n-C12:0) (EC 4.1.1.65), no gene assigned.
- H+ + Myristoyl-ACP (n-C14:0ACP) + Phosphate => Acyl carrier protein + Tetradecanoyl-phosphate (n-C14:0) in the cytosol. Acyl-(acyl carrier protein):phosphate acyltransferase (C14:0), encoded by plsX.
- Glycerol 3-phosphate + Tetradecanoyl-phosphate (n-C14:0) => 1-tetradecanoyl-sn-glycerol 3-phosphate + H+ + Phosphate in the cytosol. Acyl-phosphate:glycerol-3-phosphate acyltransferase (C14:0), encoded by WP_078783639.1 or WP_078783667.1.
- 1-tetradecanoyl-sn-glycerol 3-phosphate + Myristoyl-ACP (n-C14:0ACP) => Acyl carrier protein + 1,2-ditetradecanoyl-sn-glycerol 3-phosphate in the cytosol. 1-tetradecanoyl-sn-glycerol 3-phosphate O-acyltransferase (n-C14:0) (EC 2.3.1.51), encoded by WP_078784506.1.
- CTP + H+ + 1,2-ditetradecanoyl-sn-glycerol 3-phosphate => CDP-1,2-ditetradecanoylglycerol + Diphosphate in the cytosol. CDP-diacylglycerol synthetase (n-C14:0) (EC 2.7.7.41), encoded by WP_078783966.1 or WP_078784280.1.
- CDP-1,2-ditetradecanoylglycerol + Glycerol 3-phosphate => CMP + H+ + Phosphatidylglycerophosphate (ditetradecanoyl, n-C14:0) in the cytosol. Phosphatidylglycerol synthase (n-C14:0), encoded by WP_078784522.1.
- H2O + Phosphatidylglycerophosphate (ditetradecanoyl, n-C14:0) => Phosphatidylglycerol (ditetradecanoyl, n-C14:0) + Phosphate in the cytosol. Phosphatidylglycerol phosphate phosphatase (n-C14:0), no gene assigned.
- H+ + Phosphate + Cis-tetradec-7-enoyl-[acyl-carrier protein] (n-C14:1) => Acyl carrier protein + Tetradecanoyl-phosphate (n-C14:1) in the cytosol. Acyl-(acyl carrier protein):phosphate acyltransferase (C14:1), encoded by plsX.
- Glycerol 3-phosphate + Tetradecanoyl-phosphate (n-C14:1) => 1-tetradec-7-enoyl-sn-glycerol 3-phosphate + H+ + Phosphate in the cytosol. Acyl-phosphate:glycerol-3-phosphate acyltransferase (C14:1), encoded by WP_078783639.1 or WP_078783667.1.
- 1-tetradec-7-enoyl-sn-glycerol 3-phosphate + Cis-tetradec-7-enoyl-[acyl-carrier protein] (n-C14:1) => Acyl carrier protein + 1,2-ditetradec-7-enoyl-sn-glycerol 3-phosphate in the cytosol. 1-tetradec-7-enoyl-sn-glycerol 3-phosphate O-acyltransferase (n-C14:1) (EC 2.3.1.51), encoded by WP_078784506.1.
- H+ + Palmitoyl-ACP (n-C16:0ACP) + Phosphate => Acyl carrier protein + Hexadecanoyl-phosphate (n-C16:0) in the cytosol. Acyl-(acyl carrier protein):phosphate acyltransferase (C16:0), encoded by plsX.
- Glycerol 3-phosphate + Hexadecanoyl-phosphate (n-C16:0) => 1-hexadecanoyl-sn-glycerol 3-phosphate + H+ + Phosphate in the cytosol. Acyl-phosphate:glycerol-3-phosphate acyltransferase (C16:0), encoded by WP_078783639.1 or WP_078783667.1.
- 1-hexadecanoyl-sn-glycerol 3-phosphate + Palmitoyl-ACP (n-C16:0ACP) => Acyl carrier protein + 1,2-dihexadecanoyl-sn-glycerol 3-phosphate in the cytosol. 1-hexadecanoyl-sn-glycerol 3-phosphate O-acyltransferase (n-C16:0) (EC 2.3.1.51), encoded by WP_078784506.1.
- CTP + H+ + 1,2-dihexadecanoyl-sn-glycerol 3-phosphate => CDP-1,2-dihexadecanoylglycerol + Diphosphate in the cytosol. CDP-diacylglycerol synthetase (n-C16:0) (EC 2.7.7.41), encoded by WP_078783966.1 or WP_078784280.1.
- CDP-1,2-dihexadecanoylglycerol + Glycerol 3-phosphate => CMP + H+ + Phosphatidylglycerophosphate (dihexadecanoyl, n-C16:0) in the cytosol. Phosphatidylglycerol synthase (n-C16:0) (EC 2.7.8.5), encoded by WP_078784522.1.
- H+ + Cis-hexadec-9-enoyl-[acyl-carrier protein] (n-C16:1) + Phosphate => Acyl carrier protein + Hexadecanoyl-phosphate (n-C16:1) in the cytosol. Acyl-(acyl carrier protein):phosphate acyltransferase (C16:1), encoded by plsX.
- Glycerol 3-phosphate + Hexadecanoyl-phosphate (n-C16:1) => 1-hexadec-9-enoyl-sn-glycerol 3-phosphate + H+ + Phosphate in the cytosol. Acyl-phosphate:glycerol-3-phosphate acyltransferase (C16:1), encoded by WP_078783639.1 or WP_078783667.1.
- 1-hexadec-9-enoyl-sn-glycerol 3-phosphate + Cis-hexadec-9-enoyl-[acyl-carrier protein] (n-C16:1) => Acyl carrier protein + 1,2-dihexadec-9-enoyl-sn-glycerol 3-phosphate in the cytosol. 1-hexadec-7-enoyl-sn-glycerol 3-phosphate O-acyltransferase (n-C16:1) (EC 2.3.1.51), encoded by WP_078784506.1.
- CTP + H+ + 1,2-dihexadec-9-enoyl-sn-glycerol 3-phosphate => CDP-1,2-dihexadec-9-enoylglycerol + Diphosphate in the cytosol. CDP-diacylglycerol synthetase (n-C16:1) (EC 2.7.7.41), encoded by WP_078783966.1 or WP_078784280.1.
- CDP-1,2-dihexadec-9-enoylglycerol + Glycerol 3-phosphate => CMP + H+ + Phosphatidylglycerophosphate (dihexadec-9-enoyl, n-C16:1) in the cytosol. Phosphatidylglycerol synthase (n-C16:1) (EC 2.7.8.5), encoded by WP_078784522.1.
- H2O + Phosphatidylglycerophosphate (dihexadec-9-enoyl, n-C16:1) => Phosphatidylglycerol (dihexadec-9-enoyl, n-C16:1) + Phosphate in the cytosol. Phosphatidylglycerol phosphate phosphatase (n-C16:1) (EC 3.1.3.27), no gene assigned.
- H+ + Octadecanoyl-ACP (n-C18:0ACP) + Phosphate => Acyl carrier protein + Octadecanoyl-phosphate (n-C18:0) in the cytosol. Acyl-(acyl carrier protein):phosphate acyltransferase (C18:0), encoded by plsX.
- Glycerol 3-phosphate + Octadecanoyl-phosphate (n-C18:0) => 1-octadecanoyl-sn-glycerol 3-phosphate + H+ + Phosphate in the cytosol. Acyl-phosphate:glycerol-3-phosphate acyltransferase (C18:0), encoded by WP_078783639.1 or WP_078783667.1.
- 1-octadecanoyl-sn-glycerol 3-phosphate + Octadecanoyl-ACP (n-C18:0ACP) => Acyl carrier protein + 1,2-dioctadecanoyl-sn-glycerol 3-phosphate in the cytosol. 1-octadecanoyl-sn-glycerol 3-phosphate O-acyltransferase (n-C18:0) (EC 2.3.1.51), encoded by WP_078784506.1.
- CTP + H+ + 1,2-dioctadecanoyl-sn-glycerol 3-phosphate => CDP-1,2-dioctadecanoylglycerol + Diphosphate in the cytosol. CDP-diacylglycerol synthetase (n-C18:0) (EC 2.7.7.41), encoded by WP_078783966.1 or WP_078784280.1.
- CDP-1,2-dioctadecanoylglycerol + Glycerol 3-phosphate => CMP + H+ + Phosphatidylglycerophosphate (dioctadecanoyl, n-C18:0) in the cytosol. Phosphatidylglycerol synthase (n-C18:0) (EC 2.7.8.5), encoded by WP_078784522.1.
- H2O + Phosphatidylglycerophosphate (dioctadecanoyl, n-C18:0) => Phosphatidylglycerol (dioctadecanoyl, n-C18:0) + Phosphate in the cytosol. Phosphatidylglycerol phosphate phosphatase (n-C18:0) (EC 3.1.3.27), no gene assigned.
- H+ + Cis-octadec-11-enoyl-[acyl-carrier protein] (n-C18:1) + Phosphate => Acyl carrier protein + Octadecanoyl-phosphate (n-C18:1) in the cytosol. Acyl-(acyl carrier protein):phosphate acyltransferase (C18:1), encoded by plsX.
- Glycerol 3-phosphate + Octadecanoyl-phosphate (n-C18:1) => 1-octadec-11-enoyl-sn-glycerol 3-phosphate + H+ + Phosphate in the cytosol. Acyl-phosphate:glycerol-3-phosphate acyltransferase (C18:1), encoded by WP_078783639.1 or WP_078783667.1.
- 1-octadec-11-enoyl-sn-glycerol 3-phosphate + Cis-octadec-11-enoyl-[acyl-carrier protein] (n-C18:1) => Acyl carrier protein + 1,2-dioctadec-11-enoyl-sn-glycerol 3-phosphate in the cytosol. 1-octadec-7-enoyl-sn-glycerol 3-phosphate O-acyltransferase (n-C18:1) (EC 2.3.1.51), encoded by WP_078784506.1.
- CTP + H+ + 1,2-dioctadec-11-enoyl-sn-glycerol 3-phosphate => CDP-1,2-dioctadec-11-enoylglycerol + Diphosphate in the cytosol. CDP-diacylglycerol synthetase (n-C18:1) (EC 2.7.7.41), encoded by WP_078783966.1 or WP_078784280.1.
- CDP-1,2-dioctadec-11-enoylglycerol + Glycerol 3-phosphate => CMP + H+ + Phosphatidylglycerophosphate (dioctadec-11-enoyl, n-C18:1) in the cytosol. Phosphatidylglycerol synthase (n-C18:1) (EC 2.7.8.5), encoded by WP_078784522.1.
- 2-tetradec-7-enoyl-sn-glycerol 3-phosphate + H2O => Glycerol 3-phosphate + 2 H+ + Tetradecenoate (n-C14:1) in the cytosol. Lysophospholipase L2 (2-acylglycerophosphotidate, n-C14:1) (EC 3.1.1.5), no gene assigned.
- Dodecanoyl-ACP (n-C12:0ACP) + Glycerol 3-phosphate => 1-dodecanoyl-sn-glycerol 3-phosphate + Acyl carrier protein in the cytosol. Glycerol-3-phosphate acyltransferase (C12:0) (EC 2.3.1.15), encoded by plsX.
- Glycerol 3-phosphate + Myristoyl-ACP (n-C14:0ACP) => 1-tetradecanoyl-sn-glycerol 3-phosphate + Acyl carrier protein in the cytosol. Glycerol-3-phosphate acyltransferase (C14:0) (EC 2.3.1.15), encoded by plsX.
- Glycerol 3-phosphate + Palmitoyl-ACP (n-C16:0ACP) => 1-hexadecanoyl-sn-glycerol 3-phosphate + Acyl carrier protein in the cytosol. Glycerol-3-phosphate acyltransferase (C16:0) (EC 2.3.1.15), encoded by plsX.
- Glycerol 3-phosphate + Cis-hexadec-9-enoyl-[acyl-carrier protein] (n-C16:1) => 1-hexadec-9-enoyl-sn-glycerol 3-phosphate + Acyl carrier protein in the cytosol. Glycerol-3-phosphate acyltransferase (C16:1) (EC 2.3.1.15), encoded by plsX.
- Glycerol 3-phosphate + Octadecanoyl-ACP (n-C18:0ACP) => 1-octadecanoyl-sn-glycerol 3-phosphate + Acyl carrier protein in the cytosol. Glycerol-3-phosphate acyltransferase (C18:0) (EC 2.3.1.15), encoded by plsX.
- Glycerol 3-phosphate + Cis-octadec-11-enoyl-[acyl-carrier protein] (n-C18:1) => 1-octadec-11-enoyl-sn-glycerol 3-phosphate + Acyl carrier protein in the cytosol. Glycerol-3-phosphate acyltransferase (C18:1) (EC 2.3.1.15), encoded by plsX.
- Glycerol 3-phosphate + NAD+ <=> Dihydroxyacetone phosphate + H+ + NADH in the cytosol. Glycerol-3-phosphate dehydrogenase (NAD) (EC 1.1.1.94), encoded by WP_078783201.1 or WP_078785132.1.
- 2-octadec-11-enoyl-sn-glycerol 3-phosphate + H2O => Glycerol 3-phosphate + 2 H+ + Octadecenoate (n-C18:1) in the cytosol. Lysophospholipase L2 (2-acylglycerophosphotidate, n-C18:1), no gene assigned.
- 2-Acyl-sn-glycero-3-phosphoethanolamine (n-C18:1) + ATP + Octadecenoate (n-C18:1) => AMP + Phosphatidylethanolamine (dioctadec-11-enoyl, n-C18:1) + Diphosphate in the cytosol. 2-acyl-glycerophospho-ethanolamine acyltransferase (n-C18:1), no gene assigned.
- 2-Acyl-sn-glycero-3-phosphoglycerol (n-C18:1) + ATP + Octadecenoate (n-C18:1) => AMP + Phosphatidylglycerol (dioctadec-11-enoyl, n-C18:1) + Diphosphate in the cytosol. 2-acyl-glycerophospho-glycerol acyltransferase (n-C18:1), no gene assigned.
- 2-Acyl-sn-glycero-3-phosphoethanolamine (n-C12:0) + H2O => Dodecanoate (n-C12:0) + Sn-Glycero-3-phosphoethanolamine + H+ in the cytosol. Lysophospholipase L2 (2-acylglycerophosphoethanolamine, n-C12:0), no gene assigned.
- Sn-Glycero-3-phosphoethanolamine + H2O => Ethanolamine + Glycerol 3-phosphate + H+ in the cytosol. Glycerophosphodiester phosphodiesterase (Glycerophosphoethanolamine) (EC 3.1.4.46), encoded by WP_078785416.1.
- 2-Acyl-sn-glycero-3-phosphoglycerol (n-C12:0) + H2O => Dodecanoate (n-C12:0) + Glycerophosphoglycerol + H+ in the cytosol. Lysophospholipase L2 (2-acylglycerophosphoglycerol, n-C12:0), no gene assigned.
- Glycerophosphoglycerol + H2O => Glycerol + Glycerol 3-phosphate + H+ in the cytosol. Glycerophosphodiester phosphodiesterase (Glycerophosphoglycerol) (EC 3.1.4.46), encoded by WP_078785416.1.
- 2-Acyl-sn-glycero-3-phosphoglycerol (n-C14:0) + H2O => Glycerophosphoglycerol + H+ + Tetradecanoate (n-C14:0) in the cytosol. Lysophospholipase L2 (2-acylglycerophosphoglycerol, n-C14:0), no gene assigned.
- 2-Acyl-sn-glycero-3-phosphoethanolamine (n-C14:0) + ATP + Tetradecanoate (n-C14:0) => AMP + Phosphatidylethanolamine (ditetradecanoyl, n-C14:0) + Diphosphate in the cytosol. 2-acyl-glycerophospho-ethanolamine acyltransferase (n-C14:0), no gene assigned.
- 2-Acyl-sn-glycero-3-phosphoglycerol (n-C16:0) + H2O => Glycerophosphoglycerol + H+ + Hexadecanoate (n-C16:0) in the cytosol. Lysophospholipase L2 (2-acylglycerophosphoglycerol, n-C16:0), no gene assigned.
- 2-Acyl-sn-glycero-3-phosphoethanolamine (n-C16:0) + ATP + Hexadecanoate (n-C16:0) => AMP + Phosphatidylethanolamine (dihexadecanoyl, n-C16:0) + Diphosphate in the cytosol. 2-acyl-glycerophospho-ethanolamine acyltransferase (n-C16:0) (EC 2.3.1.40), no gene assigned.
- 2-Acyl-sn-glycero-3-phosphoglycerol (n-C16:0) + ATP + Hexadecanoate (n-C16:0) => AMP + Phosphatidylglycerol (dihexadecanoyl, n-C16:0) + Diphosphate in the cytosol. 2-acyl-glycerophospho-glycerol acyltransferase (n-C16:0), no gene assigned.
- 2-Acyl-sn-glycero-3-phosphoglycerol (n-C18:0) + H2O => Glycerophosphoglycerol + H+ + Octadecanoate (n-C18:0) in the cytosol. Lysophospholipase L2 (2-acylglycerophosphoglycerol, n-C18:0), no gene assigned.
- 2-Acyl-sn-glycero-3-phosphoethanolamine (n-C18:0) + ATP + Octadecanoate (n-C18:0) => AMP + Phosphatidylethanolamine (dioctadecanoyl, n-C18:0) + Diphosphate in the cytosol. 2-acyl-glycerophospho-ethanolamine acyltransferase (n-C18:0) (EC 2.3.1.40), no gene assigned.
- 2-Acyl-sn-glycero-3-phosphoglycerol (n-C18:1) + H2O => Glycerophosphoglycerol + H+ + Octadecenoate (n-C18:1) in the cytosol. Lysophospholipase L2 (2-acylglycerophosphoglycerol, n-C18:1), no gene assigned.
- H2O + Phosphatidylglycerophosphate (dihexadecanoyl, n-C16:0) => Phosphatidylglycerol (dihexadecanoyl, n-C16:0) + Phosphate in the periplasm. Phosphatidylglycerol phosphate phosphatase (periplasm, n-C16:0) (EC 3.1.3.27), no gene assigned.
- H2O + Phosphatidylglycerol (dihexadecanoyl, n-C16:0) => 2-Acyl-sn-glycero-3-phosphoglycerol (n-C16:0) + H+ + Hexadecanoate (n-C16:0) in the periplasm. Phospholipase A1 (phosphatidylglycerol, n-C16:0) (periplasm), no gene assigned.
- H2O + Phosphatidylglycerophosphate (dihexadec-9-enoyl, n-C16:1) => Phosphatidylglycerol (dihexadec-9-enoyl, n-C16:1) + Phosphate in the periplasm. Phosphatidylglycerol phosphate phosphatase (periplasm, n-C16:1) (EC 3.1.3.27), no gene assigned.
- H2O + Phosphatidylglycerol (dihexadec-9-enoyl, n-C16:1) => 1-Acyl-sn-glycero-3-phosphoglycerol (n-C16:1) + H+ + Hexadecenoate (n-C16:1) in the periplasm. Phospholipase A2 (phosphatidylglycerol, n-C16:1) (periplasm), no gene assigned.
- 1-Acyl-sn-glycero-3-phosphoglycerol (n-C16:1) + H2O => Glycerophosphoglycerol + H+ + Hexadecenoate (n-C16:1) in the periplasm. Lysophospholipase L1 (2-acylglycerophosphoglycerol, n-C16:1) (periplasm), no gene assigned.
- H2O + Phosphatidylglycerophosphate (dioctadec-11-enoyl, n-C18:1) => Phosphatidylglycerol (dioctadec-11-enoyl, n-C18:1) + Phosphate in the periplasm. Phosphatidylglycerol phosphate phosphatase (periplasm, n-C18:1) (EC 3.1.3.27), no gene assigned.
- H2O + Phosphatidylglycerol (dioctadec-11-enoyl, n-C18:1) => 2-Acyl-sn-glycero-3-phosphoglycerol (n-C18:1) + H+ + Octadecenoate (n-C18:1) in the periplasm. Phospholipase A1 (phosphatidylglycerol, n-C18:1) (periplasm), no gene assigned.
- H2O + 1,2-ditetradec-7-enoyl-sn-glycerol 3-phosphate => 2-tetradec-7-enoyl-sn-glycerol 3-phosphate + Tetradecenoate (n-C14:1) in the periplasm. Phospholipase A1 (phosphatidate, n-C14:1) (periplasm) (EC 3.1.1.32), no gene assigned.
- H2O + 1,2-dioctadec-11-enoyl-sn-glycerol 3-phosphate => 2-octadec-11-enoyl-sn-glycerol 3-phosphate + Octadecenoate (n-C18:1) in the periplasm. Phospholipase A1 (phosphatidate, n-C18:1) (periplasm), no gene assigned.
- H2O + Phosphatidylethanolamine (didodecanoyl, n-C12:0) => 2-Acyl-sn-glycero-3-phosphoethanolamine (n-C12:0) + Dodecanoate (n-C12:0) + H+ in the periplasm. Phospholipase A1 (phosphatidylethanolamine, n-C12:0) (periplasm), no gene assigned.
- H2O + Phosphatidylethanolamine (ditetradecanoyl, n-C14:0) => 2-Acyl-sn-glycero-3-phosphoethanolamine (n-C14:0) + H+ + Tetradecanoate (n-C14:0) in the periplasm. Phospholipase A1 (phosphatidylethanolamine, n-C14:0) (periplasm), no gene assigned.
- H2O + Phosphatidylethanolamine (dihexadecanoyl, n-C16:0) => 2-Acyl-sn-glycero-3-phosphoethanolamine (n-C16:0) + H+ + Hexadecanoate (n-C16:0) in the periplasm. Phospholipase A1 (phosphatidylethanolamine, n-C16:0) (periplasm) (EC 3.1.1.32), no gene assigned.
- H2O + Phosphatidylethanolamine (dihexadec-9enoyl, n-C16:1) => 2-Acyl-sn-glycero-3-phosphoethanolamine (n-C16:1) + H+ + Hexadecenoate (n-C16:1) in the periplasm. Phospholipase A1 (phosphatidylethanolamine, n-C16:1) (periplasm), no gene assigned.
- H2O + Phosphatidylethanolamine (dioctadecanoyl, n-C18:0) => 2-Acyl-sn-glycero-3-phosphoethanolamine (n-C18:0) + H+ + Octadecanoate (n-C18:0) in the periplasm. Phospholipase A1 (phosphatidylethanolamine, n-C18:0) (periplasm) (EC 3.1.1.32), no gene assigned.
- H2O + Phosphatidylethanolamine (dioctadec-11-enoyl, n-C18:1) => 2-Acyl-sn-glycero-3-phosphoethanolamine (n-C18:1) + H+ + Octadecenoate (n-C18:1) in the periplasm. Phospholipase A1 (phosphatidylethanolamine, n-C18:1) (periplasm), no gene assigned.
- H2O + Phosphatidylglycerol (didodecanoyl, n-C12:0) => 2-Acyl-sn-glycero-3-phosphoglycerol (n-C12:0) + Dodecanoate (n-C12:0) + H+ in the periplasm. Phospholipase A1 (phosphatidylglycerol, n-C12:0) (periplasm), no gene assigned.
- H2O + Phosphatidylglycerol (ditetradecanoyl, n-C14:0) => 2-Acyl-sn-glycero-3-phosphoglycerol (n-C14:0) + H+ + Tetradecanoate (n-C14:0) in the periplasm. Phospholipase A1 (phosphatidylglycerol, n-C14:0) (periplasm), no gene assigned.
- H2O + Phosphatidylglycerol (dioctadecanoyl, n-C18:0) => 2-Acyl-sn-glycero-3-phosphoglycerol (n-C18:0) + H+ + Octadecanoate (n-C18:0) in the periplasm. Phospholipase A1 (phosphatidylglycerol, n-C18:0) (periplasm), no gene assigned.
- H2O + 1,2-dihexadecanoyl-sn-glycerol 3-phosphate => 1-hexadecanoyl-sn-glycerol 3-phosphate + H+ + Hexadecanoate (n-C16:0) in the periplasm. Phospholipase A2 (phosphatidate, n-C16:0) (periplasm) (EC 3.1.1.4), no gene assigned.
- 1-hexadecanoyl-sn-glycerol 3-phosphate + H2O => Glycerol 3-phosphate + H+ + Hexadecanoate (n-C16:0) in the periplasm. Lysophospholipase L1 (2-acylglycerophosphotidate, n-C16:0) (periplasm) (EC 3.1.1.5), no gene assigned.

Genes: plsX, WP_078784506.1, WP_078783639.1, WP_078783667.1, WP_078783966.1, WP_078784280.1, WP_078783201.1, WP_078785132.1, WP_078785416.1, WP_078784522.1

Subsystem: Glycerophospholipid metabolism